A KEGG organism pathway
Organism: Brucella melitensis NI (Prokaryotes > Bacteria > Alphaproteobacteria > Brucella)
The steps and any description are KEGG's general ones. This genome's genes are matched to them by orthology.

Reaction sequence 1:
1. beta-D-Glucose 6-phosphate => D-Glucono-1,5-lactone 6-phosphate. beta-D-Glucose 6-phosphate + NADP+ <=> D-Glucono-1,5-lactone 6-phosphate + NADPH + H+ (R02736, EC 1.1.1.363, 1.1.1.49). Catalysed by glucose-6-phosphate 1-dehydrogenase: BMNI_II0722. Alternatively: beta-D-Glucose 6-phosphate + NAD+ <=> D-Glucono-1,5-lactone 6-phosphate + NADH + H+ (R10907, EC 1.1.1.363). Catalysed by glucose-6-phosphate 1-dehydrogenase: BMNI_II0722.
2. D-Glucono-1,5-lactone 6-phosphate => 6-Phospho-D-gluconate. D-Glucono-1,5-lactone 6-phosphate + H2O <=> 6-Phospho-D-gluconate (R02035, EC 3.1.1.31). Catalysed by 6-phosphogluconolactonase: BMNI_II0723.
3. 6-Phospho-D-gluconate => D-Ribulose 5-phosphate. 6-Phospho-D-gluconate + NADP+ <=> D-Ribulose 5-phosphate + CO2 + NADPH + H+ (R01528, EC 1.1.1.44). Catalysed by 6-phosphogluconate dehydrogenase: BMNI_II0107. Alternatively: 6-Phospho-D-gluconate + NAD+ <=> D-Ribulose 5-phosphate + CO2 + NADH + H+ (R10221, EC 1.1.1.343). Catalysed by 6-phosphogluconate dehydrogenase: BMNI_II0107.
4. D-Ribulose 5-phosphate <=> D-Xylulose 5-phosphate (R01529, EC 5.1.3.1). Catalysed by ribulose-phosphate 3-epimerase: BMNI_I0836.
5. From the product of step 3: D-Ribulose 5-phosphate <=> D-Ribose 5-phosphate. D-Ribose 5-phosphate <=> D-Ribulose 5-phosphate (R01056, EC 5.3.1.6). Catalysed by ribose 5-phosphate isomerase A: BMNI_I0986.
6. D-Ribose 5-phosphate + D-Xylulose 5-phosphate <=> Sedoheptulose 7-phosphate + D-Glyceraldehyde 3-phosphate. Sedoheptulose 7-phosphate + D-Glyceraldehyde 3-phosphate <=> D-Ribose 5-phosphate + D-Xylulose 5-phosphate (R01641, EC 2.2.1.1). Catalysed by transketolase: BMNI_I1659.
7. Sedoheptulose 7-phosphate + D-Glyceraldehyde 3-phosphate <=> D-Erythrose 4-phosphate + D-Fructose 6-phosphate (R08575, EC 2.2.1.2). Catalysed by transaldolase: BMNI_I1727.
8. D-Erythrose 4-phosphate + D-Xylulose 5-phosphate <=> D-Fructose 6-phosphate + D-Glyceraldehyde 3-phosphate. D-Fructose 6-phosphate + D-Glyceraldehyde 3-phosphate <=> D-Erythrose 4-phosphate + D-Xylulose 5-phosphate (R01067, EC 2.2.1.1). Catalysed by transketolase: BMNI_I1659.
9. D-Fructose 6-phosphate <=> alpha-D-Glucose 6-phosphate. alpha-D-Glucose 6-phosphate <=> D-Fructose 6-phosphate (R13199, EC 5.3.1.9). Catalysed by glucose-6-phosphate isomerase: BMNI_I0312.
10. alpha-D-Glucose 6-phosphate <=> beta-D-Glucose 6-phosphate (R02739, EC 5.3.1.9). Catalysed by glucose-6-phosphate isomerase: BMNI_I0312.

Reaction sequence 2:
1. beta-D-Glucose 6-phosphate => D-Glucono-1,5-lactone 6-phosphate. Reaction R02736 (BMNI_II0722), as in step 1 of reaction sequence 1.
2. D-Glucono-1,5-lactone 6-phosphate => 6-Phospho-D-gluconate. Reaction R02035 (BMNI_II0723), as in step 2 of reaction sequence 1.
3. 6-Phospho-D-gluconate => 2-Dehydro-3-deoxy-6-phospho-D-gluconate. 6-Phospho-D-gluconate <=> 2-Dehydro-3-deoxy-6-phospho-D-gluconate + H2O (R02036, EC 4.2.1.12). Catalysed by phosphogluconate dehydratase: BMNI_II0724.
4. 2-Dehydro-3-deoxy-6-phospho-D-gluconate <=> D-Glyceraldehyde 3-phosphate + Pyruvate (R05605, EC 4.1.2.14). Catalysed by 2-dehydro-3-deoxyphosphogluconate aldolase / (4S)-4-hydroxy-2-oxoglutarate aldolase: BMNI_II0084.

Further reactions:
  D-Fructose 1,6-bisphosphate <=> D-Glyceraldehyde 3-phosphate. D-Fructose 1,6-bisphosphate <=> Glycerone phosphate + D-Glyceraldehyde 3-phosphate (R01068, EC 4.1.2.13). Catalysed by fructose-bisphosphate aldolase, class II: BMNI_II0811.
  D-Ribose 5-phosphate <=> 5-Phospho-alpha-D-ribose 1-diphosphate. ATP + D-Ribose 5-phosphate <=> AMP + 5-Phospho-alpha-D-ribose 1-diphosphate (R01049, EC 2.7.6.1). Catalysed by ribose-phosphate pyrophosphokinase: BMNI_I1478.
  2-Dehydro-3-deoxy-D-gluconate => 2-Dehydro-3-deoxy-6-phospho-D-gluconate. ATP + 2-Dehydro-3-deoxy-D-gluconate <=> ADP + 2-Dehydro-3-deoxy-6-phospho-D-gluconate (R01541, EC 2.7.1.45). Catalysed by 2-dehydro-3-deoxygluconokinase: BMNI_I0845.
  D-Xylulose 5-phosphate => D-Glyceraldehyde 3-phosphate. D-Xylulose 5-phosphate + Orthophosphate <=> Acetyl phosphate + D-Glyceraldehyde 3-phosphate + H2O (R01621, EC 4.1.2.9). Catalysed by xylulose-5-phosphate/fructose-6-phosphate phosphoketolase: BMNI_II0349.
  D-Fructose 1,6-bisphosphate => D-Fructose 6-phosphate. D-Fructose 1,6-bisphosphate + H2O <=> D-Fructose 6-phosphate + Orthophosphate (R00762, EC 3.1.3.11). Catalysed by fructose-1,6-bisphosphatase I: BMNI_II0812; fructose-1,6-bisphosphatase II / sedoheptulose-1,7-bisphosphatase: BMNI_I1235.
  alpha-D-Glucose 6-phosphate <=> beta-D-Fructose 6-phosphate (R02740, EC 5.3.1.9). Catalysed by glucose-6-phosphate isomerase: BMNI_I0312.
  D-Glycerate => 2-Phospho-D-glycerate. D-Glycerate + ATP <=> 2-Phospho-D-glycerate + ADP (R08572, EC 2.7.1.165). Catalysed by glycerate 2-kinase: BMNI_I0377.
  D-Ribose <=> D-Ribose 5-phosphate. ATP + D-Ribose <=> ADP + D-Ribose 5-phosphate (R01051, EC 2.7.1.15). Catalysed by ribokinase: BMNI_II0004.
  alpha-D-Ribose 1-phosphate <=> D-Ribose 5-phosphate (R01057, EC 5.4.2.2). Catalysed by phosphoglucomutase: BMNI_I0056.
  Deoxyribose <=> 2-Deoxy-D-ribose 5-phosphate. 2-Deoxy-D-ribose 5-phosphate + ADP <=> Deoxyribose + ATP (R02750, EC 2.7.1.15). Catalysed by ribokinase: BMNI_II0004.
  D-Ribose 1,5-bisphosphate => 5-Phospho-alpha-D-ribose 1-diphosphate. D-Ribose 1,5-bisphosphate + ATP <=> 5-Phospho-alpha-D-ribose 1-diphosphate + ADP (R06836, EC 2.7.4.23). Catalysed by ribose 1,5-bisphosphokinase: BMNI_I1074.

This pathway is Pentose phosphate pathway - Brucella melitensis NI.
KEGG pathway bmw00030
Class: Metabolism > Carbohydrate metabolism

Modules complete in this genome:
  Glucuronate degradation, glucuronate => pyruvate + glyceraldehyde-3P (M00061)
  Pentose phosphate pathway (Pentose phosphate cycle) (M00004)
  PRPP biosynthesis, ribose-5P => PRPP (M00005)
  Pentose phosphate pathway, oxidative phase, glucose-6P => ribulose-5P (M00006)
  Pentose phosphate pathway, non-oxidative phase, fructose-6P => ribose-5P (M00007)
  Entner-Doudoroff pathway, glucose-6P => glyceraldehyde-3P + pyruvate (M00008)
